Pyruvate metabolism in Psychrobacter cryohalolentis
Subsystem of Psychrobacter_cryohalolentis_S28_bc23__testmultiplegenomes.RAST.fbamodel (TheMEMOLab/SalmonMicrobialGenomeAtlas_SMGA), a genome-scale metabolic model of Psychrobacter cryohalolentis. It holds 10 reactions and 12 genes.
The model file names no subsystems; reactions are grouped by the subsystem or pathway that their identifiers have in BiGG, VMH, KEGG or MetaCyc, so a group may be only a fragment of its pathway.

1. phosphate oxaloacetate carboxy lyase adding phosphatephosphoenolpyruvate forming, EC 4.1.1.31
   Phosphate + Oxaloacetate + H+ <=> H2O + CO2 + Phosphoenolpyruvate  (cytosol_0)
   Genes: Psychrobacter_cryohalolentis_S28_bc23__testmultiplegenomes.RAST.CDS.1975

2. S Lactoylglutathione hydrolase, EC 3.1.2.6
   H2O + (R)-S-Lactoylglutathione => GSH + H+ + D-Lactate  (cytosol_0)
   Genes: Psychrobacter_cryohalolentis_S28_bc23__testmultiplegenomes.RAST.CDS.1550

3. S Lactoylglutathione methylglyoxal lyase isomerizing, EC 4.4.1.5
   (R)-S-Lactoylglutathione <=> GSH + 2-Oxopropanal  (cytosol_0)
   Genes: Psychrobacter_cryohalolentis_S28_bc23__testmultiplegenomes.RAST.CDS.263

4. Lactaldehyde NAD plus oxidoreductase, EC 1.1.1.21, 1.1.1.78, 1.1.1.79
   NAD + D-Lactaldehyde <=> NADH + H+ + 2-Oxopropanal  (cytosol_0)
   Genes: Psychrobacter_cryohalolentis_S28_bc23__testmultiplegenomes.RAST.CDS.2472

5. acetyl CoA glyoxylate C acetyltransferase thioester hydrolysing carboxymethyl forming, EC 2.3.3.9, 4.1.3.2
   H2O + Acetyl-CoA + Glyoxalate => CoA + H+ + L-Malate  (cytosol_0)
   Genes: Psychrobacter_cryohalolentis_S28_bc23__testmultiplegenomes.RAST.CDS.2033

6. S malate NAD plus oxidoreductase decarboxylating, EC 1.1.1.38, 1.1.1.39
   NAD + L-Malate => NADH + CO2 + Pyruvate  (cytosol_0)
   Genes: Psychrobacter_cryohalolentis_S28_bc23__testmultiplegenomes.RAST.CDS.1007

7. ATP:pyruvate,water phosphotransferase, EC 2.7.9.2
   H2O + ATP + Pyruvate => Phosphate + AMP + Phosphoenolpyruvate + 3 H+  (cytosol_0)
   Genes: Psychrobacter_cryohalolentis_S28_bc23__testmultiplegenomes.RAST.CDS.1149

8. (S)-Lactate:ferricytochrome-c 2-oxidoreductase, EC 1.1.2.3
   2 Cytochrome c3+ + L-Lactate <=> Pyruvate + 2 H+ + 2 Cytochrome c2+  (cytosol_0)
   Genes: Psychrobacter_cryohalolentis_S28_bc23__testmultiplegenomes.RAST.CDS.2046

9. (S)-Malate:NADP+ oxidoreductase(oxaloacetate-decarboxylating), EC 1.1.1.40
   NADP + L-Malate => NADPH + CO2 + Pyruvate  (cytosol_0)
   Genes: Psychrobacter_cryohalolentis_S28_bc23__testmultiplegenomes.RAST.CDS.1112

10. (S)-lactaldehyde:NAD+ oxidoreductase, EC 1.2.1.-, 1.2.1.21, 1.2.1.22
   H2O + NAD + L-Lactaldehyde <=> NADH + 2 H+ + L-Lactate  (cytosol_0)
   Genes: Psychrobacter_cryohalolentis_S28_bc23__testmultiplegenomes.RAST.CDS.1967 or Psychrobacter_cryohalolentis_S28_bc23__testmultiplegenomes.RAST.CDS.1968 or Psychrobacter_cryohalolentis_S28_bc23__testmultiplegenomes.RAST.CDS.970